Salmonella_typhimurium_LT2_SEED_model (yw595/SEED): Exchange and demand reactions
Organism: Salmonella enterica subsp. enterica serovar Typhimurium str. LT2
153 reactions.

Boundary reactions, extracellular, both ways: Urea; Thiamin; Deoxyinosine; Sorbitol; HYXN; L-Phenylalanine; Maltose; H2O; ala-L-glu-L; Deoxyuridine; Gly-Cys; D-glucose-6-phosphate; Myristic acid; GLUM; gly-pro-L; D-Serine; PAN; Cytidine; Thyminose; L-Glutamate; Gly-Phe; D-Ribose; Uracil; Sucrose; L-Aspartate; Xanthosine; Galactose; Ornithine; Melibiose; Gly-Tyr; Phosphate; Glycerol; Dulcose; D-Methionine; 5-Methylthio-D-ribose; L-Alanine; Fe2+; Aminoethanol; Mn2+; Guanosine; D-Mannose; L-Histidine; L-Serine; D-Mannitol; Citrate; H+; GABA; D-Glucarate; Xylose; L-Proline; gamma-butyrobetaine; Glycine; Cu2+; Cd2+; L-Arginine; Molybdate; L-Inositol; Hg2+; Cbl; Ala-His; Spermidine; L-Idonate; D-Mucic acid; Cl-; Adenosine; gly-glu-L; Maltohexaose; Deoxyguanosine; Formate; gly-asn-L; fe3; Allantoin; Nitrate; L-Glutamine; N-Acetyl-D-mannosamine; L-Rhamnose; (CH3)3N; Phenylpropanoate; L-Methionine S-oxide; Uridine; met-L-ala-L; Na+_Na; H2S2O3; L-Isoleucine; L-Tyrosine; Thymidine; Carnitine; Deoxycytidine; Vitamin B12r; Ca2+; D-Glucose; D-mannose-6-phosphate; gly-asp-L; (CH3)3NO; Glucuronate; Fumarate; L-Fucose 1-phosphate; L-Lactate; L-Methionine; Sulfate; Succinate; D-Alanine; D-Fructose; Amylotriose; Ferrichrome; Vitamin B12; L-Valine; 2-keto-3-deoxygluconate; L-Threonine; 4-Hydroxy-benzylalcohol; Nitrite; L-Tryptophan; 2-Oxoglutarate; NH3; XAN; L-Lysine; Cytosine; Ni2+; Gly-Met; Mg_Mg; ala-L-Thr-L; ocdca; Zn2+; Gly-Leu; Co2+; Gly-Gln; Deoxyadenosine; L-Leucine; Ala-Leu; Nicotinamide ribonucleotide; D-Galactonate; O2; Palmitate; Cadaverine; CO2; L-alanylglycine; K+; L-methionine R-oxide; D-Galacturonate; Glycerol-3-phosphate; BET; GLCN; ala-L-asp-L; TRHL; L-Malate; L-Arabinose; N-Acetyl-D-glucosamine; Putrescine; Inosine; Pb.

Boundary reactions, extracellular, both ways: Cys-Gly; Ala-Gln.

Boundary reactions, cytosol, both ways: Biomass.